One subsystem of 762966.3 (emmamglass/ProbioticsAndWomensHealth), a genome-scale metabolic model of Parasutterella excrementihominis YIT 11859: 44 reactions and 19 genes.
The model file names no subsystems; reactions are grouped by the subsystem or pathway that their identifiers have in BiGG, VMH, KEGG or MetaCyc, so a group may be only a fragment of its pathway.
Gene identifiers with a prefix, such as bbay:A4V04_07700, appear to be sequence matches in KEGG and can belong to other species.

1. ACCOACr, EC 6.4.1.2
   Acetyl-CoA + ATP + H2CO3 => Malonyl-CoA + ADP + Phosphate + H+  (cytosol)
   Genes: bbay:A4V04_07700 or bbay:A4V04_07695 or bbay:A4V04_03490 or bbay:A4V04_06650

2. FabD, EC 2.3.1.39, 2.3.1.85, 2.3.1.86
   H+ + Malonyl-CoA + ACP <=> Malonyl-acyl-carrierprotein- + CoA  (cytosol)
   Genes: bbay:A4V04_02870

3. 3-oxo-hexanoyl-[acyl-carrier protein] synthase, EC 2.3.1.179, 2.3.1.180, 2.3.1.41
   Butyryl-ACP + Malonyl-acyl-carrierprotein- <=> CO2 + 3-Oxohexanoyl-[acp] + ACP  (cytosol)
   Genes: bbay:A4V04_02885

4. 3-Hydroxyhexanoyl-[Acyl-Carrier Protein] Reductase, EC 1.1.1.100, 2.3.1.85, 2.3.1.86
   D-3-Hydroxyhexanoyl-[acp] + NADP <=> 3-Oxohexanoyl-[acp] + NADPH  (cytosol)
   Genes: rpod:E0E05_06525 or bbay:A4V04_02875 or mgk:FSB76_01365

5. Fatty-Acyl-Acp Hydrolase (N-C8:0), EC 3.1.2.-, 3.1.2.14
   Octanoyl-ACP + H2O <=> octanoate + ACP + H+  (cytosol)
   Genes: roc:HF520_01885

6. Fatty-Acyl-Acp Hydrolase (N-C10:0), EC 3.1.2.-, 3.1.2.14
   Decanoyl-ACP + H2O <=> Decanoate + H+ + ACP  (cytosol)
   Genes: roc:HF520_01885

7. 3.1.2.21-RXN, EC 3.1.2.14
   Dodecanoyl-ACP + H2O <=> ddca + H+ + ACP  (cytosol)
   Genes: roc:HF520_01885

8. 3-oxoacyl-[acyl-carrier-protein] synthase, EC 2.3.1.179, 2.3.1.180, 2.3.1.41
   Myristoyl-ACP + Malonyl-acyl-carrierprotein- <=> CO2 + 3-oxohexadecanoyl-acp + ACP  (cytosol)
   Genes: bbay:A4V04_02885

9. (3R)-3-Hydroxypalmitoyl-[acyl-carrier-protein]:NADP+ oxidoreductase, EC 1.1.1.100, 2.3.1.85, 2.3.1.86
   R-3-hydroxypalmitoyl-acyl-carrierprotein- + NADP + 2 H+ <=> 3-oxohexadecanoyl-acp + NADPH  (cytosol)
   Genes: rpod:E0E05_06525 or bbay:A4V04_02875 or mgk:FSB76_01365

10. 3-oxo-decanoyl-[acyl-carrier protein] synthase, EC 2.3.1.179, 2.3.1.180, 2.3.1.41
   Octanoyl-ACP + Malonyl-acyl-carrierprotein- <=> CO2 + 3-oxodecanoyl-acp + ACP  (cytosol)
   Genes: bbay:A4V04_02885

11. (3R)-3-Hydroxydecanoyl-[acyl-carrier-protein]:NADP+ oxidoreductase, EC 1.1.1.100, 2.3.1.85, 2.3.1.86
   (R)-3-Hydroxydecanoyl-[acyl-carrier protein] + NADP <=> 3-oxodecanoyl-acp + NADPH + H+  (cytosol)
   Genes: rpod:E0E05_06525 or bbay:A4V04_02875 or mgk:FSB76_01365

12. Beta-Ketoacyl-Acp Synthetase, EC 2.3.1.179, 2.3.1.180, 2.3.1.41
   Dodecanoyl-ACP + Malonyl-acyl-carrierprotein- <=> CO2 + 3-oxotetradecanoyl-acp + ACP  (cytosol)
   Genes: bbay:A4V04_02885

13. 3-Oxo-Meristoyl-[Acyl-Carrier Protein] Reductase, EC 1.1.1.100, 2.3.1.85, 2.3.1.86
   HMA + NADP <=> 3-oxotetradecanoyl-acp + NADPH  (cytosol)
   Genes: rpod:E0E05_06525 or bbay:A4V04_02875 or mgk:FSB76_01365

14. 3-oxo-octanoyl-[acyl-carrier protein] synthase, EC 2.3.1.179, 2.3.1.180, 2.3.1.41
   H+ + Hexanoyl-ACP + Malonyl-acyl-carrierprotein- <=> CO2 + 3-oxooctanoyl-acp + ACP  (cytosol)
   Genes: bbay:A4V04_02885

15. (3R)-3-Hydroxyoctanoyl-[acyl-carrier-protein]:NADP+ oxidoreductase, EC 1.1.1.100, 2.3.1.85, 2.3.1.86
   (R)-3-Hydroxyoctanoyl-[acyl-carrier protein] + NADP <=> 3-oxooctanoyl-acp + NADPH + H+  (cytosol)
   Genes: rpod:E0E05_06525 or bbay:A4V04_02875 or mgk:FSB76_01365

16. Acetoacetyl-[Acyl-Carrier Protein] Synthase, EC 2.3.1.179, 2.3.1.180, 2.3.1.41
   Acetyl-ACP + Malonyl-acyl-carrierprotein- <=> CO2 + Acetoacetyl-ACP + ACP  (cytosol)
   Genes: bbay:A4V04_02885

17. (3R)-3-Hydroxybutanoyl-[acyl-carrier protein]:NADP+ oxidoreductase, EC 1.1.1.100, 2.3.1.85, 2.3.1.86
   (R)-3-Hydroxybutanoyl-[acyl-carrier protein] + NADP <=> Acetoacetyl-ACP + NADPH  (cytosol)
   Genes: rpod:E0E05_06525 or bbay:A4V04_02875 or mgk:FSB76_01365

18. 3-oxo-dodecanoyl-[acyl-carrier protein] synthase, EC 2.3.1.179, 2.3.1.180, 2.3.1.41
   Decanoyl-ACP + Malonyl-acyl-carrierprotein- <=> CO2 + 3-oxododecanoyl-acp + ACP  (cytosol)
   Genes: bbay:A4V04_02885

19. 3-Oxo-Dodecanoyl-[Acyl-Carrier Protein] Reductase, EC 1.1.1.100, 2.3.1.85, 2.3.1.86
   D-3-Hydroxydodecanoyl-[acp] + NADP <=> 3-oxododecanoyl-acp + NADPH  (cytosol)
   Genes: rpod:E0E05_06525 or bbay:A4V04_02875 or mgk:FSB76_01365

20. 3-Oxoacyl-[Acyl-Carrier-Protein] Synthase Homolog, EC 2.3.1.-, 2.3.1.179, 2.3.1.41
   H+ + hexadecanoyl-acp + Malonyl-acyl-carrierprotein- <=> 3-Oxostearoyl-[acp] + CO2 + ACP  (cytosol)
   Genes: bbay:A4V04_02885

21. acetyl-CoA:[acyl-carrier-protein] S-acetyltransferase, EC 2.3.1.179, 2.3.1.180, 2.3.1.38
   Acetyl-CoA + ACP <=> CoA + Acetyl-ACP  (cytosol)

22. Oleoyl-[acyl-carrier-protein] hydrolase, EC 2.3.1.85, 3.1.2.14
   H2O + hexadecanoyl-acp <=> Palmitate + ACP  (cytosol)

23. Acyl-Coenzyme A Ligase, EC 6.2.1.3
   Palmitate + ATP + CoA => Palmitoyl-CoA + PPi + AMP + H+  (cytosol)
   Genes: bgm:CAL15_20670 or bbay:A4V04_09065 or axo:NH44784_061151 or bbay:A4V04_12265 or bbay:A4V04_03305 or bbay:A4V04_03300

24. C-acyltransferase(decarboxylating, oxoacyl- and enoyl-reducing), EC 1.3.1.9, 2.3.1.86
   Myristoyl-ACP + NAD <=> (2E)-Tetradecenoyl-[acp] + NADH + 2 H+  (cytosol)
   Genes: bbay:A4V04_01190 or bbay:A4V04_04825

25. C-acyltransferase(decarboxylating, oxoacyl- and enoyl-reducing and, EC 1.3.1.10, 2.3.1.85
   NADP + Myristoyl-ACP <=> NADPH + 2 H+ + (2E)-Tetradecenoyl-[acp]  (cytosol)
   Genes: bbay:A4V04_01190 or bbay:A4V04_04825

26. Fatty-Acid Synthase, EC 2.3.1.85, 2.3.1.86, 4.2.1.59
   HMA <=> H2O + (2E)-Tetradecenoyl-[acp]  (cytosol)
   Genes: bbay:A4V04_05830

27. Fatty-Acid Synthase, EC 2.3.1.85, 2.3.1.86, 4.2.1.58
   (R)-3-Hydroxyoctanoyl-[acyl-carrier protein] <=> H2O + (2E)-Octenoyl-[acp]  (cytosol)
   Genes: bbay:A4V04_05830

28. Enoyl-[Acyl-Carrier-Protein] Reductase (Nadph) (N-C8:0), EC 1.3.1.10, 1.3.1.39, 2.3.1.85
   (2E)-Octenoyl-[acp] + NADPH + H+ <=> NADP + Octanoyl-ACP  (cytosol)
   Genes: bbay:A4V04_01190 or bbay:A4V04_04825

29. Trans Oct-2-Enoyl-[Acp] Reductase, EC 1.3.1.9, 2.3.1.86
   NAD + Octanoyl-ACP <=> NADH + H+ + (2E)-Octenoyl-[acp]  (cytosol)
   Genes: bbay:A4V04_01190 or bbay:A4V04_04825

30. Fatty-Acid Synthase, EC 2.3.1.85, 2.3.1.86, 4.2.1.58
   D-3-Hydroxyhexanoyl-[acp] <=> H2O + (2E)-Hexenoyl-[acp]  (cytosol)
   Genes: bbay:A4V04_05830

31. Enoyl-[Acyl-Carrier-Protein] Reductase (Nadph) (N-C6:0), EC 1.3.1.10, 1.3.1.39, 2.3.1.85
   (2E)-Hexenoyl-[acp] + NADPH + H+ <=> Hexanoyl-ACP + NADP  (cytosol)
   Genes: bbay:A4V04_01190 or bbay:A4V04_04825

32. Trans Hex-2-Enoyl-[Acp]-Reductase, EC 1.3.1.9, 2.3.1.86
   NAD + Hexanoyl-ACP <=> NADH + H+ + (2E)-Hexenoyl-[acp]  (cytosol)
   Genes: bbay:A4V04_01190 or bbay:A4V04_04825

33. Fatty-Acid Synthase, EC 2.3.1.85, 2.3.1.86, 4.2.1.58
   (R)-3-Hydroxydecanoyl-[acyl-carrier protein] <=> H2O + H+ + (2E)-Decenoyl-[acp]  (cytosol)
   Genes: bbay:A4V04_05830

34. 2enoyl-acp reductase (c10:0), EC 1.3.1.9, 2.3.1.86
   NAD + Decanoyl-ACP <=> (2E)-Decenoyl-[acp] + NADH + 2 H+  (cytosol)
   Genes: bbay:A4V04_01190 or bbay:A4V04_04825

35. Enoyl-[Acyl-Carrier-Protein] Reductase (Nadph) (N-C10:0), EC 1.3.1.10, 2.3.1.85
   NADPH + 2 H+ + (2E)-Decenoyl-[acp] <=> NADP + Decanoyl-ACP  (cytosol)
   Genes: bbay:A4V04_01190 or bbay:A4V04_04825

36. Crotonoyl-[Acyl-Carrier-Protein] Hydratase, EC 4.2.1.58
   (R)-3-Hydroxybutanoyl-[acyl-carrier protein] <=> H2O + But-2-enoyl-[acyl-carrier protein]  (cytosol)
   Genes: bbay:A4V04_05830

37. 2enoyl-acp reductase (c4:0), EC 1.3.1.9, 2.3.1.86
   Butyryl-ACP + NAD <=> But-2-enoyl-[acyl-carrier protein] + NADH + 2 H+  (cytosol)
   Genes: bbay:A4V04_01190 or bbay:A4V04_04825

38. Enoyl-[Acyl-Carrier-Protein] Reductase (Nadph) (N-C4:0), EC 1.3.1.10
   NADPH + 2 H+ + But-2-enoyl-[acyl-carrier protein] <=> NADP + Butyryl-ACP  (cytosol)
   Genes: bbay:A4V04_01190 or bbay:A4V04_04825

39. Fatty-Acid Synthase, EC 2.3.1.85, 2.3.1.86, 4.2.1.58
   D-3-Hydroxydodecanoyl-[acp] <=> H2O + (2E)-Dodecenoyl-[acp]  (cytosol)
   Genes: bbay:A4V04_05830

40. Trans Dodec-2-Enoyl-[Acp] Reductase, EC 1.3.1.9, 2.3.1.86
   NAD + Dodecanoyl-ACP <=> (2E)-Dodecenoyl-[acp] + NADH + 2 H+  (cytosol)
   Genes: bbay:A4V04_01190 or bbay:A4V04_04825

41. Enoyl-[Acyl-Carrier-Protein] Reductase (Nadph) (N-C12:0), EC 1.3.1.10, 1.3.1.39, 2.3.1.85
   NADPH + 2 H+ + (2E)-Dodecenoyl-[acp] <=> NADP + Dodecanoyl-ACP  (cytosol)
   Genes: bbay:A4V04_01190 or bbay:A4V04_04825

42. Fatty-Acid Synthase, EC 2.3.1.85, 2.3.1.86, 4.2.1.61
   2 H+ + R-3-hydroxypalmitoyl-acyl-carrierprotein- <=> H2O + (2E)-Hexadecenoyl-[acp]  (cytosol)
   Genes: bbay:A4V04_05830

43. Hexadecanoyl-[Acyl-Carrier Protein:Malonyl-Coa, EC 1.3.1.10, 2.3.1.85
   (2E)-Hexadecenoyl-[acp] + NADPH + H+ <=> hexadecanoyl-acp + NADP  (cytosol)
   Genes: bbay:A4V04_01190 or bbay:A4V04_04825

44. 2enoyl-acp reductase (c16:0), EC 1.3.1.9, 2.3.1.86
   NAD + hexadecanoyl-acp <=> NADH + H+ + (2E)-Hexadecenoyl-[acp]  (cytosol)
   Genes: bbay:A4V04_01190 or bbay:A4V04_04825

Genes: bbay:A4V04_07700, bbay:A4V04_07695, bbay:A4V04_03490, bbay:A4V04_06650, roc:HF520_01885, bgm:CAL15_20670, bbay:A4V04_09065, axo:NH44784_061151, bbay:A4V04_12265, bbay:A4V04_03305, bbay:A4V04_03300, rpod:E0E05_06525, bbay:A4V04_02875, mgk:FSB76_01365, bbay:A4V04_01190, bbay:A4V04_04825, bbay:A4V04_02870, bbay:A4V04_05830, bbay:A4V04_02885

Subsystem: Fatty acid biosynthesis